Exchange and demand reactions in Bacteroides fragilis YCH46
Subsystem of Bacteroides_fragilis_YCH46_SEED_model (yw595/SEED), a genome-scale metabolic model of Bacteroides fragilis YCH46. It holds 60 reactions.

Boundary reactions, extracellular, both ways: Guanosine; Mg_Mg; L-Methionine S-oxide; ocdca; Urea; Uridine; Citrate; Deoxyinosine; Thiamin; Na+_Na; H+; Zn2+; Co2+; Xylose; Deoxyadenosine; Thymidine; L-Proline; Deoxycytidine; Ca2+; Vitamin B12r; H2O; O2; ARSENOBETAINE; chromate; Cu2+; Deoxyuridine; Cd2+; Glucuronate; L-Lactate; CO2; L-Methionine; Hg2+; Cbl; Sulfate; Butyro-betaine; K+; Cytidine; L-methionine R-oxide; D-Galacturonate; crotonobetaine; Spermidine; Uracil; BET; Vitamin B12; Fe(III)dicitrate; Galactose; Cl-; Phosphate; Adenosine; Deoxyguanosine; fe3; L-Lysine; D-Methionine; L-Arabinose; Fe2+; Putrescine; Inosine; Pb; Mn2+.

Boundary reactions, cytosol, both ways: Biomass.